Transport [m, mm] in Saccharomyces cerevisiae S288C
Subsystem of The Consensus Genome-Scale Metabolic Model of Yeast (hongzhonglu/digital_cell_course), a genome-scale metabolic model of Saccharomyces cerevisiae S288C. It holds 4 reactions and 2 genes.

1. H+ transport, mitochondrion-mitochondrial membrane
   H+ [mitochondrion] <-> H+ [mitochondrial membrane]

2. glycerol 3-phosphate transport, mitochondrion-mitochondrial membrane
   glycerol 3-phosphate [mitochondrion] <-> glycerol 3-phosphate [mitochondrial membrane]

3. phosphate transport, mitochondrion-mitochondrial membrane
   phosphate [mitochondrion] <-> phosphate [mitochondrial membrane]
   Genes: PIC2 or MIR1

4. diphosphate transport, mitochondrion-mitochondrial membrane
   diphosphate [mitochondrion] <-> diphosphate [mitochondrial membrane]